AGORA2 Streptococcus anginosus 1 2 62CV: Phenylalanine metabolism
Organism: Streptococcus anginosus 1 2 62CV
11 reactions and 12 genes.

- D-Erythrose 4-phosphate + H2O + Phosphoenolpyruvate => 2-Dehydro-3-deoxy-D-arabino-heptonate 7-phosphate + phosphate in the cytosol. 3-deoxy-D-arabino-heptulosonate 7-phosphate synthetase (EC 4.1.2.15), encoded by 742820.3.peg.1183 and 742820.3.peg.1184.
- 2-Dehydro-3-deoxy-D-arabino-heptonate 7-phosphate => 3-Dehydroquinate + phosphate in the cytosol. 3-dehydroquinate synthase (EC 4.2.3.4), encoded by 742820.3.peg.215.
- 3-Dehydroquinate => 3-Dehydroshikimate + H2O in the cytosol. 3-dehydroquinate dehydratase, irreversible (EC 4.2.1.10), encoded by 742820.3.peg.213.
- 3-Dehydroshikimate + H+ + NADPH <=> NADP+ + Shikimate in the cytosol. shikimate dehydrogenase (EC 1.1.1.25), encoded by 742820.3.peg.214.
- ATP + Shikimate => ADP + H+ + Shikimate 5-phosphate in the cytosol. shikimate kinase (EC 2.7.1.71), encoded by 742820.3.223_1.peg.
- Phosphoenolpyruvate + Shikimate 5-phosphate <=> 5-O-(1-Carboxyvinyl)-3-phosphoshikimate + phosphate in the cytosol. 3-phosphoshikimate 1-carboxyvinyltransferase (EC 2.5.1.19), encoded by 742820.3.222_6.peg.
- 5-O-(1-Carboxyvinyl)-3-phosphoshikimate => chorismate + phosphate in the cytosol. chorismate synthase (EC 4.2.3.5), encoded by 742820.3.216_9.peg.
- chorismate => Prephenate in the cytosol. chorismate mutase (EC 5.4.99.5), encoded by 742820.3.644_10.peg.
- L-Arogenate + Oxaloacetate <=> L-aspartate + Prephenate in the cytosol. L-arogenate:2-oxoglutarate aminotransferase (EC 2.6.1.57), encoded by 742820.3.1717_18.peg or 742820.3.419_21.peg.
- H+ + Prephenate => CO2 + H2O + keto-phenylpyruvate in the cytosol. prephenate dehydratase (EC 4.2.1.51), encoded by 742820.3.224_13.peg.
- 2-Oxoglutarate + L-phenylalanine <=> L-glutamate + keto-phenylpyruvate in the cytosol. Phenylalanine Transaminase (EC 2.6.1.1, 2.6.1.42, 2.6.1.5, 2.6.1.57, 2.6.1.58, 2.6.1.9), encoded by 742820.3.1717_18.peg or 742820.3.419_21.peg.

Genes: 742820.3.644_10.peg, 742820.3.216_9.peg, 742820.3.peg.1183, 742820.3.peg.1184, 742820.3.peg.215, 742820.3.peg.213, 742820.3.1717_18.peg, 742820.3.419_21.peg, 742820.3.224_13.peg, 742820.3.222_6.peg, 742820.3.peg.214, 742820.3.223_1.peg